Generated by homology with MetaCyc database (JunGeng/Microbiota-D3): UDP-N-acetyl-D-galactosamine biosynthesis II
Organism: Streptococcus parasanguinis ATCC 15912
5 reactions and 6 genes.

reaction | equation | compartment | EC | gene rule | PMID
glucosamine 6-phosphate isomerase;glucosamine-6-phosphate deaminase | alpha-D-glucosamine 6-phosphate + H2O ⇌ ammonium + beta-D-fructofuranose 6-phosphate | system | 3.5.99.6 | HMPREF0833_RS00985 | -
phosphohexose isomerase;phosphoglucose isomerase;glucose-6-phosphate isomerase;Glucose-6-phosphate isomerase;glucose 6-phosphate isomerase | D-glucose-6-phosphate ⇌ beta-D-fructofuranose 6-phosphate | system | 5.3.1.9 | HMPREF0833_RS06580 | -
glucokinase;alpha-D-glucopyranose 6-kinase;ATP:D-glucose 6-phosphotransferase;hexokinase | ATP + D-Glucose → ADP + D-glucose-6-phosphate + H+ | system | 2.7.1.1, 2.7.1.2 | HMPREF0833_RS02945 or HMPREF0833_RS07675 | -
UDP-N-acetylglucosamine pyrophosphorylase;N-acetylglucosamine-1-phosphate uridylyltransferase;N-acetylglucosamine-1-phosphate uridyltransferase;UDP-N-acetylglucosamine diphosphorylase | N-acetyl-alpha-D-glucosamine 1-phosphate + H+ + UTP → diphosphate + UDP-N-acetyl-alpha-D-glucosamine | system | 2.7.7.23 | glmU | -
UDP-N-acetylglucosamine C4-epimerase;UDP-N-acetylgalactosamine 4-epimerase;UDP-N-acetylglucosamine 4-epimerase;UDP-N-acetylglucosamine 4'-epimerase;UDP-N-acetyl-glucosamine 4-epimerase | UDP-N-acetyl-alpha-D-glucosamine ⇌ UDP-N-acetyl-alpha-D-galactosamine | system | 5.1.3.7 | galE | -

Genes: HMPREF0833_RS00985, HMPREF0833_RS02945, HMPREF0833_RS07675, galE, HMPREF0833_RS06580, glmU